Path2Models BMID000000142373: Arachidonic acid metabolism
Organism: Zymomonas mobilis subsp. mobilis ATCC 29191
1 reaction and 1 gene.
The model assigns no subsystems; reactions are grouped by the KEGG pathway of their KEGG reaction, so a group may be only a fragment of its pathway. Arrows are two-way because the pipeline did not curate directions.

reaction | equation | compartment | EC | gene rule | PMID
MNXR59551_i: (5-Glutamyl)-peptide:amino-acid 5-glutamyltransferase | H(+) + an L-amino acid + leukotriene C4 <-> 5-L-glutamyl amino acid + leukotriene D4 | intracellular | 2.3.2.2 | ZZ6_1691 | -